AGORA2 Streptococcus agalactiae GB00909, a genome-scale metabolic model of Streptococcus agalactiae GB00909: subsystems with one or two reactions

1. 4-oxalocrotonate tautomerase, EC 5.3.2.6
   2-Hydroxymuconate <-> 4-Oxalocrotonate  (cytosol)
   Genes: SAG0355_RS111395
2. 4-carboxymuconolactone decarboxylase, EC 4.1.1.44
   2-Carboxy-2,5-dihydro-5-oxofuran-2-acetate + H+ -> 5-Oxo-4,5-dihydrofuran-2-acetate + CO2  (cytosol)
   Genes: QOR44_RS02390 [WP_000660666.1] or SAG0355_RS112440
Subsystem: Benzoate degradation

1. 2-Isopentenyl-diphosphate:ATP delta2-isopentenyltransferase
   ATP + Dimethylallyl diphosphate + H+ <-> Isopentenyladenosine-5-triphosphate + Diphosphate  (cytosol)
   Genes: folP [WP_000690157.1] or SAG0355_RS111570
2. 2-Isopentenyl-diphosphate:ADP delta2-isopentenyltransferase
   ADP + Dimethylallyl diphosphate + H+ <-> Isopnetenyladenosine-5-diphosphate + Diphosphate  (cytosol)
   Genes: folP [WP_000690157.1] or SAG0355_RS111570
Subsystem: Zeatin biosynthesis

1. (3S)-3-Hydroxyacyl-CoA:NAD+ oxidoreductase
   (Hydroxymethylphenyl)succinyl-CoA + NAD+ <-> Benzoylsuccinyl-CoA + H+ + NADH  (cytosol)
   Genes: SAG0355_RS112990
2. 4-Carboxymethyl-4-methylbut-2-en-1,4-olide methylmutase
   4-Methylmuconolactone <-> 3-Methylmuconolactone  (cytosol)
   Genes: WP_001182531.1
Subsystem: Toluene degradation

1. 3-Hydroxypropionyl-CoA hydro-lyase
   3-hydroxypropanoyl-CoA(4-) <-> H2O + acryloyl-CoA(4-)  (cytosol)
   Genes: WP_000667365.1
Subsystem: Carbon fixation pathways in prokaryotes

1. CMP-N-acetylneuraminate:alpha-N-acetylneuraminyl-2,3-beta-D-galactoside alpha-2,8-N-acetylneuraminyltransferase
   CMP-N-acetyl-beta-neuraminate(2-) + alpha-N-acetylneuraminosyl-(2->3)-beta-D-galactosyl-(1->4)-beta-D-glucosylceramide(1-) <-> CMP + GD3 + H+  (cytosol)
   Genes: SAG0355_RS116870
2. CMP-N-acetylneuraminate:alpha-N-acetylneuraminyl-2,3-beta-D-galactoside alpha-2,8-N-acetylneuraminyltransferase
   alpha-N-Acetylneuraminyl-2,3-beta-D-galactosyl-R + CMP-N-acetyl-beta-neuraminate(2-) <-> alpha-N-Acetylneuraminyl-2,8-alpha-N-acetylneuraminyl-2,3-beta-D- galactosyl-R + CMP + H+  (cytosol)
   Genes: SAG0355_RS116870
Subsystem: N-glycan degradation

1. L-ascorbate 6-phosphate lactonase, EC 3.1.1.-
   L-ascorbate-6-phosphate + H2O -> 3-keto-L-gulonate-6-phosphate + H+  (cytosol)
   Genes: SAG0355_RS117660
2. galactarate dehydratase, EC 4.2.1.42
   D-Galactarate -> 5-Dehydro-4-deoxy-D-glucarate + H2O  (cytosol)
   Genes: SAG0355_RS120520 or WP_000134281.1 or SAG0355_RS119725
Subsystem: Ascorbate and aldarate metabolism

1. biotin-carboxyl-carrier-protein:carbon-dioxide ligase (ADP-forming)
   Holocarboxylase (biotin covalent bound to Lys residue of apoC) + ATP + Bicarbonate -> ADP + Carboxybiotin-carboxyl-carrier protein + H+ + phosphate  (cytosol)
   Genes: (SAG0355_RS114345 and SAG0355_RS112105 and SAG0355_RS112115 and unknown gene) or WP_001084008.1
2. Biotin synthase, EC 2.8.1.6
   S-Adenosyl-L-methionine + Dethiobiotin + Sulfur -> Biotin + 5-Deoxyadenosine + H+ + L-methionine  (cytosol)
   Genes: 1154946.3.784.peg
Subsystem: Biotin metabolism

1. biuret amidohydrolase
   Biuret + H2O <-> Allophanate + Ammonium  (cytosol)
   Genes: def [WP_001272875.1] or SAG0355_RS117870 or WP_000594935.1 or SAG0355_RS120145
2. Biuret amidohydrolase
   Biuret + H2O + H+ <-> CO2 + Ammonium + Urea  (cytosol)
   Genes: SAG0355_RS120145 or SAG0355_RS117870 or WP_000594935.1 or def [WP_001272875.1]
Subsystem: Atrazine degradation

1. (3S)-citryl-CoA oxaloacetate-lyase (acetyl-CoA-forming)
   (3S)-Citryl-CoA <-> Acetyl-CoA + H+ + Oxaloacetate  (cytosol)
   Genes: WP_000134312.1 or SAG0355_RS114895
2. methyloxaloacetate carboxy-lyase (2-oxobutanoate-forming)
   2-Oxobutanoate + CO2 <-> H+ + Methyloxaloacetate  (cytosol)
   Genes: SAG0355_RS120190 or WP_000348826.1
Subsystem: C5-branched dibasic acid metabolism

1. 3alpha,7alpha,24-trihydroxy-5beta-cholestanoyl-CoA oxidoreductase (NAD)
   25(S)-trihydroxycoprostanoyl-CoA + NAD+ <-> 3a,7a-Dihydroxy-5b-24-oxocholestanoyl-CoA + H+ + NADH  (cytosol)
   Genes: SAG0355_RS112990
Subsystem: Steroid metabolism

1. glutamyl-tRNA reductase, EC 1.2.1.70
   L-Glutamyl-tRNA(Glu) + H+ + NADPH -> L-Glutamate 1-semialdehyde + NADP+ + tRNA (Glu)  (cytosol)
2. Glutamyl-tRNA synthetase, EC 6.1.1.17
   ATP + L-glutamate + tRNA (Glu) -> AMP + L-Glutamyl-tRNA(Glu) + Diphosphate  (cytosol)
   Genes: SAG0355_RS118420
Subsystem: tRNA Charging

1. Sphingomyelin Phosphodiesterase, EC 3.1.4.12
   H2O + sphingomyelin betaine -> choline phosphate(1-) + N-acylsphingosine + H+  (cytosol)
   Genes: WP_000033928.1 or SAG0355_RS118055
Subsystem: Sphingolipid metabolism

1. Propanoyl Coenzyme A C-Acyltransferase cytosolic
   3a,7a-Dihydroxy-5b-24-oxocholestanoyl-CoA + CoA -> chenodeoxycholoyl coenzyme a + Propanoyl-CoA  (cytosol)
   Genes: WP_000136503.1
2. Alcohol Dehydrogenase Bile Acid Biosynthesis
   NAD+ + 5beta-cholestane-3alpha,7alpha,26-triol <-> H+ + NADH + 3alpha,7alpha-dihydroxy-5beta-cholestan-26-al  (cytosol)
   Genes: QOR44_RS07990 [WP_001200719.1] or SAG0355_RS116445 or SAG0355_RS116440
Subsystem: Bile acid synthesis

1. isochorismatase, EC 3.3.2.1
   H2O + Isochorismate -> 2,3-Dihydro-2,3-dihydroxybenzoate + Pyruvate  (cytosol)
   Genes: SAG0355_RS112925 or WP_000158740.1 or WP_000128173.1
Subsystem: Biosynthesis of siderophore group nonribosomal peptides

1. 3-deoxy-manno-octulosonate cytidylyltransferase, EC 2.7.7.38
   CTP + 3-Deoxy-D-manno-2-octulosonate -> CMP-3-deoxy-D-manno-octulosonate + Diphosphate  (cytosol)
   Genes: WP_000664683.1 or SAG0355_RS117920
2. dTDP-4-dehydrorhamnose reductase, reversible, EC 1.1.1.133
   dTDP-4-dehydro-6-deoxy-L-mannose(2-) + H+ + NADPH <-> dTDP-L-rhamnose + NADP+  (cytosol)
   Genes: SAG0355_RS119685 or SAG0355_RS119685
Subsystem: Lipopolysaccharide biosynthesis

1. [Protein]-L-serine epimerase
   Protein serine <-> [Protein]-D-serine  (cytosol)
   Genes: WP_000378349.1 or SAG0355_RS112655
2. ATP:protein-L-histidine N(pi)-phosphotransferase
   ATP + Protein histidine -> ADP + H+ + Protein N-pros-phosphohistidine  (cytosol)
   Genes: WP_000047534.1 or SAG0355_RS118860
Subsystem: Histone phosphorylation

1. cis-2-Methyl-5-isopropylhexa-2,5-dienal dehydrogenase
   cis-2-Methyl-5-isopropylhexa-2,5-dienal + H2O + NAD+ <-> cis-2-Methyl-5-isopropylhexa-2,5-dienoic acid + 2 H+ + NADH  (cytosol)
   Genes: WP_000542450.1 or SAG0355_RS111275
2. trans-2-Methyl-5-isopropylhexa-2,5-dienal dehydrogenase
   H2O + NAD+ + trans-2-Methyl-5-isopropylhexa-2,5-dienal <-> 2 H+ + NADH + trans-2-Methyl-5-isopropylhexa-2,5-dienoic acid  (cytosol)
   Genes: SAG0355_RS111275 or WP_000542450.1
Subsystem: Limonene and pinene degradation

1. N-Methyl-2-oxoglutaramate methylamidohydrolase
   H2O + N-Methyl-2-oxoglutaramate <-> 2-Oxoglutarate + methylammonium  (cytosol)
   Genes: WP_000392202.1 or WP_000824615.1 or WP_000231326.1
Subsystem: Primary amine metabolism

1. ITP oxaloacetate carboxy lyase adding ITP phosphoenolpyruvate forming, irreversible
   ITP(3-) + Oxaloacetate -> CO2 + IDP(3-) + Phosphoenolpyruvate  (cytosol)
   Genes: SAG0355_RS111330 or WP_000595814.1
Subsystem: Citric acid cycle

1. Oxaloacetate Decarboxylase, EC 1.1.1.38, 1.1.1.40, 4.1.1.-, 4.1.1.3
   H+ + Oxaloacetate -> CO2 + Pyruvate  (cytosol)
   Genes: SAG0355_RS120190 or WP_000348826.1
2. ATP:(R)-Glycerate 3-Phosphotransferase Ec:2.7.1.31
   ATP + D-glycerate -> 3-Phospho-D-glycerate + ADP + H+  (cytosol)
   Genes: WP_000869910.1 or SAG0355_RS114170 or SAG0355_RS0110730 or SAG0355_RS111175
Subsystem: Unassigned

1. (Z)-phenylacetaldehyde-oxime hydro-lyase
   (Z)-Phenylacetaldehyde oxime <-> Benzyl cyanide + H2O  (cytosol)
   Genes: SAG0355_RS113045 or WP_000625941.1 or WP_000369171.1
Subsystem: Cyanoamino acid metabolism

1. Inorganic Diphosphatase, EC 3.6.1.1
   H2O + Diphosphate -> H+ + 2 phosphate  (cytosol)
   Genes: SAG0355_RS119820 or QOR44_RS06870 [WP_000036019.1]
Subsystem: Oxidative phosphorylation

1. RE1944, EC 2.3.1.65
   ATP + Lipoate <-> lipoyl-AMP(1-) + Diphosphate  (cytosol)
   Genes: SAG0355_RS114595 or SAG0355_RS111295
Subsystem: Lipoate metabolism

1. Se-Adenosylselenohomocysteine Hydrolase, EC 3.3.1.1
   H2O + Se-Adenosylselenohomocysteine -> Adenosine + Selenohomocysteine  (cytosol)
   Genes: SAG0355_RS112925 or WP_000158740.1 or WP_000128173.1
2. Selenate Adenylyltransferase, EC 2.7.7.4
   ATP + H+ + selenate -> Adenylylselenate + Diphosphate  (cytosol)
   Genes: WP_000802353.1
Subsystem: Selenoamino acid metabolism

1. Superoxide Dismutase, EC 1.15.1.1
   2 H+ + 2 superoxide -> Hydrogen peroxide + O2  (cytosol)
   Genes: SAG0355_RS114150
2. hydrogen peroxide reductase (thioredoxin), EC 1.11.1.7
   Hydrogen peroxide + Reduced thioredoxin -> 2 H2O + Oxidized thioredoxin  (cytosol)
   Genes: SAG0355_RS113175
Subsystem: ROS detoxification

1. Hypotaurine:NAD+ Oxidoreductase
   H2O + Hypotaurine + NAD+ <-> H+ + NADH + Taurine  (cytosol)
   Genes: WP_000043884.1
2. L-arginine:taurine amidinotransferase
   L-arginine + Taurine <-> Ornithine + Taurocyamine  (cytosol)
   Genes: SAG0355_RS115495 or fsa [WP_000873297.1] or SAG0355_RS117340 or SAG0355_RS117705
Subsystem: Taurine and hypotaurine metabolism

1. triphosphoribosyl-dephospho-CoA synthase
   ATP + Dephospho-CoA + H+ <-> Adenine + 2-(5-triphosphoribosyl)-3-dephospho-CoA  (cytosol)
   Genes: SAG0355_RS112585 or QOR44_RS02145 [WP_000156042.1] or upp [WP_000514490.1] or SAG0355_RS119985
2. Peptide-methionine thioredoxin-disulfide S-oxidoreductase
   H2O + Peptide-L-methionine + Oxidized thioredoxin <-> Peptide-L-methionine (R)-S-oxide + Reduced thioredoxin  (cytosol)
   Genes: SAG0355_RS114700
Subsystem: Others

1. ATP:Pantothenate 4-Phosphotransferase, EC 2.7.1.33
   N-[(R)-pantothenoyl]-L-cysteinate + ATP <-> N-((R)-4-Phosphopantothenoyl)-L-cysteine + ADP + H+  (cytosol)
   Genes: SAG0355_RS114790
Subsystem: CoA catabolism